One subsystem of I46 (AGStecher/OMM12-Resource), a genome-scale metabolic model of [Clostridium] innocuum: 5 reactions and 1 gene.

1. Glycerone phosphate phosphohydrolase (alkaline optimum), EC 3.1.3.2
   H2O + Glycerone-phosphate => Phosphate + Glycerone  (cytosol)
   Genes: QQR27081_1

2. thiamin monophosphate phosphohydrolase, EC 3.1.3.2
   H2O + Thiamine phosphate => Phosphate + Thiamin  (cytosol)
   Genes: QQR27081_1

3. 4-Nitrophenyl phosphate phosphohydrolase, EC 3.1.3.2
   H2O + 4-Nitrophenyl phosphate => Phosphate + PNP  (cytosol)
   Genes: QQR27081_1

4. 2-Amino-4-hydroxy-6-(erythro-1,2,3-trihydroxypropyl) dihydropteridine triphosphate phosphohydrolase (alkaline optimum), EC 3.1.3.2, 3.1.3.1
   3 H2O + 7,8-Dihydroneopterin 3'-triphosphate => 3 Phosphate + 2 H+ + Dihydroneopterin  (cytosol)
   Genes: QQR27081_1

5. alkaline phosphatase, EC 3.1.3.2, 3.1.3.1
   H2O + ethylphosphate => Phosphate + Ethanol  (cytosol)
   Genes: QQR27081_1

Subsystem: NAD phosphorylation and dephosphorylation